One subsystem of The Consensus Genome-Scale Metabolic Model of Yeast (hongzhonglu/digital_cell_course), a genome-scale metabolic model of Saccharomyces cerevisiae S288C: 24 reactions and 41 genes.

- acetaldehyde + H+ + NADH => ethanol + NAD in the mitochondrion. mitochondrial alcohol dehydrogenase (EC 1.1.1.1), encoded by ADH4 [YGL256W] or ADH3 [YMR083W]. PMID 12499363.
- acetaldehyde + H2O + NAD => acetate + 2 H+ + NADH in the mitochondrion. aldehyde dehydrogenase (acetylaldehyde, NAD) (EC 1.2.1.5), encoded by ALD4 [YOR374W]. PMID 15256563.
- D-fructose 1-phosphate <=> D-glyceraldehyde + dihydroxyacetone phosphate in the cytoplasm. D-fructose 1-phosphate D-glyceraldehyde-3-phosphate-lyase (EC 4.1.2.13), encoded by FBA1 [YKL060C].
- D-fructose 1,6-bisphosphate <=> dihydroxyacetone phosphate + glyceraldehyde 3-phosphate in the cytoplasm. fructose-bisphosphate aldolase (EC 4.1.2.13), encoded by FBA1 [YKL060C]. PMID 8435847.
- sedoheptulose 1,7-bisphosphate <=> D-erythrose 4-phosphate + dihydroxyacetone phosphate in the cytoplasm. sedoheptulose 1,7-bisphosphate D-glyceraldehyde-3-phosphate-lyase (EC 4.1.2.13), encoded by FBA1 [YKL060C].
- dihydroxyacetone phosphate <=> glyceraldehyde 3-phosphate in the cytoplasm. triose-phosphate isomerase (EC 5.3.1.1), encoded by TPI1 [YDR050C]. PMID 6759603.
- glyceraldehyde 3-phosphate + NAD + phosphate <=> 1,3-bisphospho-D-glycerate + H+ + NADH in the cytoplasm. glyceraldehyde-3-phosphate dehydrogenase (EC 1.2.1.12), encoded by TDH3 [YGR192C] or TDH1 [YJL052W] or TDH2 [YJR009C]. PMID 3905788.
- 1,3-bisphospho-D-glycerate <=> 2,3-bisphospho-D-glyceric acid + H+ in the cytoplasm. diphosphoglyceromutase (EC 5.4.2.11), encoded by GPM1 [YKL152C]. PMID 6313356.
- 1,3-bisphospho-D-glycerate + ADP <=> 3-phosphonato-D-glycerate(3-) + ATP in the cytoplasm. phosphoglycerate kinase (EC 2.7.2.3), encoded by PGK1 [YCR012W]. PMID 6347186.
- 3-phosphonato-D-glycerate(3-) <=> 2-phospho-D-glyceric acid in the cytoplasm. phosphoglycerate mutase (EC 5.4.2.11), encoded by YOR283W or GPM1 [YKL152C]. PMID 3033435.
- 2-phospho-D-glyceric acid <=> H2O + phosphoenolpyruvate in the cytoplasm. enolase (EC 4.2.1.11), encoded by ERR2 [YPL281C] or ENO1 [YGR254W] or ENO2 [YHR174W] or ERR3 [YMR323W] or ERR1 [YOR393W]. PMID 7520111.
- ADP + H+ + phosphoenolpyruvate => ATP + pyruvate in the cytoplasm. pyruvate kinase (EC 2.7.1.40), encoded by CDC19 [YAL038W] or PYK2 [YOR347C]. PMID 6185493.
- H+ + pyruvate => acetaldehyde + CO2 in the cytoplasm. pyruvate decarboxylase (EC 4.1.1.-, 4.1.1.1, 4.1.1.43, 4.1.1.74), encoded by PDC6 [YGR087C] or PDC1 [YLR044C] or PDC5 [YLR134W].
- acetaldehyde + H2O + NADP(+) => acetate + 2 H+ + NADPH in the cytoplasm. aldehyde dehydrogenase (acetaldehyde, NADP) (EC 1.2.1.4), encoded by ALD6 [YPL061W]. PMID 15256563.
- acetaldehyde + H+ + pyruvate => (R)-acetoin + CO2 in the cytoplasm. pyruvate decarboxylase (acetoin-forming) (EC 4.1.1.-, 4.1.1.1, 4.1.1.43, 4.1.1.74), encoded by PDC6 [YGR087C] or PDC1 [YLR044C] or PDC5 [YLR134W]. PMID 12902239.
- acetaldehyde + H+ + NADH => ethanol + NAD in the cytoplasm. alcohol dehydrogenase, (acetaldehyde to ethanol) (EC 1.1.1.1), encoded by ADH5 [YBR145W] or ADH1 [YOL086C]. PMID 12499363.
- acetaldehyde + H2O + NAD => acetate + 2 H+ + NADH in the cytoplasm. acetaldehyde dehydrogenase (EC 1.2.1.3), encoded by HFD1 [YMR110C] or ALD2 [YMR170C] or ALD5 [YER073W] or ALD4 [YOR374W]. MetaNetX ID curated (PR #220) | KEGG ID curated (PR #220) | model.S(601,851) curated (PR #222)
- ATP + D-fructose => ADP + D-fructose 6-phosphate + H+ in the cytoplasm. hexokinase (D-fructose:ATP) (EC 2.7.1.1), encoded by NGK1 [YLR446W] or HXK1 [YFR053C] or HXK2 [YGL253W].
- D-glucose 6-phosphate <=> D-fructose 6-phosphate in the cytoplasm. glucose-6-phosphate isomerase (EC 5.3.1.9), encoded by PGI1 [YBR196C]. PMID 8435847. alternative MetaNetX ID MNXR130328 (PR #220)
- ATP + D-glucose => ADP + D-glucose 6-phosphate + H+ in the cytoplasm. hexokinase (D-glucose:ATP) (EC 2.7.1.1, 2.7.1.2), encoded by NGK1 [YLR446W] or GLK1 [YCL040W] or HXK1 [YFR053C] or HXK2 [YGL253W] or EMI2 [YDR516C]. PMID 6394965.
- ATP + D-mannose => ADP + D-mannose 6-phosphate + H+ in the cytoplasm. hexokinase (D-mannose:ATP) (EC 2.7.1.1), encoded by NGK1 [YLR446W] or HXK1 [YFR053C] or HXK2 [YGL253W].
- CoA + NAD + pyruvate => acetyl-CoA + CO2 + NADH in the mitochondrion. pyruvate dehydrogenase (EC 1.2.4.1, 1.8.1.4, 2.3.1.12), encoded by PDB1 [YBR221C] and PDA1 [YER178W] and LPD1 [YFL018C] and PDX1 [YGR193C] and LAT1 [YNL071W]. PMID 8433986.
- ATP + sedoheptulose 7-phosphate => ADP + H+ + sedoheptulose 1,7-bisphosphate in the cytoplasm. phosphofructokinase (s7p) (EC 2.7.1.11), encoded by PFK1 [YGR240C] and PFK2 [YMR205C].
- H2O + sedoheptulose 1,7-bisphosphate => phosphate + sedoheptulose 7-phosphate in the cytoplasm. sedoheptulose bisphosphatase (EC 3.1.3.37), encoded by SHB17 [YKR043C]. PMID 21663798, 22672422. model.S(610,855) curated (PR #222)

Genes: ADH4, ADH3, ALD6, ALD4, FBA1, GPM1, ERR2, ENO1, ENO2, ERR3, ERR1, PGI1, TDH3, TDH1, TDH2, NGK1, HXK1, HXK2, GLK1, EMI2, PFK1, PFK2, PGK1, YOR283W, PDC6, PDC1, PDC5, PDB1, PDA1, LPD1, PDX1, LAT1, CDC19, PYK2, TPI1, ADH5, ADH1, HFD1, ALD2, ALD5, SHB17

Subsystem: Glycolysis / gluconeogenesis